Metabolic pathways - Streptomyces tendae (part 2 of 6)
KEGG pathway stee01100
Organism: Streptomyces tendae (Prokaryotes > Bacteria > Actinomycetota > Streptomyces)
Genes are placed on KEGG's reference pathway by orthology. The organism may not use every step.
Only part of this genome's gene assignments is listed here.

[Glycine cleavage system (module M00621, complete in this genome)]
(3) Dihydrolipoylprotein <=> Lipoylprotein. Dihydrolipoylprotein + NAD+ <=> Lipoylprotein + NADH + H+ (R03815, EC 1.8.1.4). Catalysed by dihydrolipoyl dehydrogenase: lpdA.
(4) From the substrate of step 2: Glycine + Tetrahydrofolate <=> Ammonia + 5,10-Methylenetetrahydrofolate. Glycine + Tetrahydrofolate + NAD+ <=> 5,10-Methylenetetrahydrofolate + Ammonia + CO2 + NADH + H+ (R01221, EC 1.4.1.27). Catalysed by glycine cleavage system P protein (glycine dehydrogenase): gcvP; dihydrolipoyl dehydrogenase: lpdA; glycine cleavage system T protein (aminomethyltransferase): gcvT; glycine cleavage system H protein: gcvH (F3L20_06585).

[Galactose degradation, Leloir pathway, galactose => alpha-D-glucose-1P (module M00632, complete in this genome)]
(1) D-Galactose <=> alpha-D-Galactose (R10619, EC 5.1.3.3). Catalysed by aldose 1-epimerase: F3L20_01105, F3L20_25505, F3L20_25580.
(2) alpha-D-Galactose <=> alpha-D-Galactose 1-phosphate. ATP + alpha-D-Galactose <=> ADP + alpha-D-Galactose 1-phosphate (R01092, EC 2.7.1.6). Catalysed by galactokinase: galK (F3L20_28940).
(3) alpha-D-Galactose 1-phosphate + UDP-glucose <=> UDP-alpha-D-galactose + D-Glucose 1-phosphate. UDP-glucose + alpha-D-Galactose 1-phosphate <=> D-Glucose 1-phosphate + UDP-alpha-D-galactose (R00955, EC 2.7.7.12). Catalysed by UDPglucose--hexose-1-phosphate uridylyltransferase: galT (F3L20_28950).
(4) UDP-alpha-D-galactose <=> UDP-glucose. UDP-glucose <=> UDP-alpha-D-galactose (R00291, EC 5.1.3.2). Catalysed by UDP-glucose 4-epimerase: F3L20_02185, galE (F3L20_14970), galE (F3L20_28945).

[Leucine biosynthesis, 2-oxoisovalerate => 2-oxoisocaproate (module M00432, complete in this genome)]
(1) 3-Methyl-2-oxobutanoic acid + Acetyl-CoA <=> alpha-Isopropylmalate. alpha-Isopropylmalate + CoA <=> Acetyl-CoA + 3-Methyl-2-oxobutanoic acid + H2O (R01213, EC 2.3.3.13). Catalysed by 2-isopropylmalate synthase: F3L20_06880, leuA (F3L20_26055).
(2) alpha-Isopropylmalate => (2R,3S)-3-Isopropylmalate. alpha-Isopropylmalate <=> 2-Isopropylmaleate + H2O (R03968, EC 4.2.1.33). Catalysed by 3-isopropylmalate/(R)-2-methylmalate dehydratase large subunit: leuC (F3L20_07010); 3-isopropylmalate/(R)-2-methylmalate dehydratase small subunit: leuD (F3L20_07015). Then: (2R,3S)-3-Isopropylmalate <=> 2-Isopropylmaleate + H2O (R04001, EC 4.2.1.33). Catalysed by 3-isopropylmalate/(R)-2-methylmalate dehydratase large subunit: leuC; 3-isopropylmalate/(R)-2-methylmalate dehydratase small subunit: leuD.
(3) (2R,3S)-3-Isopropylmalate <=> 4-Methyl-2-oxopentanoate. (2R,3S)-3-Isopropylmalate + NAD+ <=> (2S)-2-Isopropyl-3-oxosuccinate + NADH + H+ (R04426, EC 1.1.1.85). Catalysed by 3-isopropylmalate dehydrogenase: F3L20_06840. Then: 4-Methyl-2-oxopentanoate + CO2 <=> (2S)-2-Isopropyl-3-oxosuccinate (R01652). Non-enzymatic.

[Lipoic acid biosynthesis, plants and bacteria, octanoyl-ACP => dihydrolipoyl-E2/H (module M00881, complete in this genome)]
(1) Octanoyl-[acp] <=> [Lipoyl-carrier protein E2]-N6-octanoyl-L-lysine. Octanoyl-[acp] + Lipoyl-carrier protein E2 <=> [Lipoyl-carrier protein E2]-N6-octanoyl-L-lysine + Acyl-carrier protein (R12427, EC 2.3.1.181). Catalysed by lipoyl(octanoyl) transferase: lipB (F3L20_24510).
(2) [Lipoyl-carrier protein E2]-N6-octanoyl-L-lysine <=> Enzyme N6-(dihydrolipoyl)lysine. [Lipoyl-carrier protein E2]-N6-octanoyl-L-lysine + [Fe-S] cluster scaffold protein carrying a [4Fe-4S]2+ cluster + 2 S-Adenosyl-L-methionine + 2 Reduced [2Fe-2S] ferredoxin + 8 H+ <=> Enzyme N6-(dihydrolipoyl)lysine + [Fe-S] cluster scaffold protein + 2 Hydrogen sulfide + 4 Fe2+ + 2 L-Methionine + 2 5'-Deoxyadenosine + 2 Oxidized [2Fe-2S] ferredoxin (R12423, EC 2.8.1.8). Catalysed by lipoyl synthase: lipA (F3L20_24515).
(3) From the substrate of step 1: Octanoyl-[acp] <=> [Glycine cleavage system H]-N6-octanoyl-L-lysine. Octanoyl-[acp] + Glycine cleavage system H <=> [Glycine cleavage system H]-N6-octanoyl-L-lysine + Acyl-carrier protein (R12428, EC 2.3.1.181). Catalysed by lipoyl(octanoyl) transferase: lipB.
(4) [Glycine cleavage system H]-N6-octanoyl-L-lysine <=> Dihydrolipoylprotein. [Glycine cleavage system H]-N6-octanoyl-L-lysine + [Fe-S] cluster scaffold protein carrying a [4Fe-4S]2+ cluster + 2 S-Adenosyl-L-methionine + 2 Reduced [2Fe-2S] ferredoxin + 8 H+ <=> Dihydrolipoylprotein + [Fe-S] cluster scaffold protein + 2 Hydrogen sulfide + 4 Fe2+ + 2 L-Methionine + 2 5'-Deoxyadenosine + 2 Oxidized [2Fe-2S] ferredoxin (R12424, EC 2.8.1.8). Catalysed by lipoyl synthase: lipA.

[UDP-MurNAc biosynthesis, Fru-6P => UDP-MurNAc (module M00995, complete in this genome)]
(1) D-Fructose 6-phosphate <=> D-Glucosamine 6-phosphate. L-Glutamine + D-Fructose 6-phosphate <=> L-Glutamate + D-Glucosamine 6-phosphate (R00768, EC 2.6.1.16). Catalysed by glutamine---fructose-6-phosphate transaminase (isomerizing): glmS (F3L20_03540), glmS (F3L20_27280).
(2) D-Glucosamine 6-phosphate <=> alpha-D-Glucosamine 1-phosphate. Reaction R02060.
(3) alpha-D-Glucosamine 1-phosphate <=> N-Acetyl-alpha-D-glucosamine 1-phosphate. Acetyl-CoA + alpha-D-Glucosamine 1-phosphate <=> CoA + N-Acetyl-alpha-D-glucosamine 1-phosphate (R05332, EC 2.3.1.157). Catalysed by bifunctional UDP-N-acetylglucosamine pyrophosphorylase / glucosamine-1-phosphate N-acetyltransferase: glmU (F3L20_28870).
(4) N-Acetyl-alpha-D-glucosamine 1-phosphate <=> UDP-N-acetyl-alpha-D-glucosamine. UTP + N-Acetyl-alpha-D-glucosamine 1-phosphate <=> Diphosphate + UDP-N-acetyl-alpha-D-glucosamine (R00416, EC 2.7.7.23). Catalysed by bifunctional UDP-N-acetylglucosamine pyrophosphorylase / glucosamine-1-phosphate N-acetyltransferase: glmU.
(5) UDP-N-acetyl-alpha-D-glucosamine <=> UDP-N-acetyl-3-(1-carboxyvinyl)-D-glucosamine. Phosphoenolpyruvate + UDP-N-acetyl-alpha-D-glucosamine <=> UDP-N-acetyl-3-(1-carboxyvinyl)-D-glucosamine + Orthophosphate (R00660, EC 2.5.1.7). Catalysed by UDP-N-acetylglucosamine 1-carboxyvinyltransferase: murA (F3L20_28005).
(6) UDP-N-acetyl-3-(1-carboxyvinyl)-D-glucosamine <=> UDP-N-acetylmuramate. Reaction R03191 or R03192.

[Serine biosynthesis, glycerate-3P => serine (module M00020, complete in this genome)]
(1) 3-Phospho-D-glycerate <=> 3-Phosphonooxypyruvate. 3-Phospho-D-glycerate + NAD+ <=> 3-Phosphonooxypyruvate + NADH + H+ (R01513, EC 1.1.1.95). Catalysed by D-3-phosphoglycerate dehydrogenase / 2-oxoglutarate reductase: F3L20_06805.
(2) 3-Phosphonooxypyruvate <=> O-Phospho-L-serine. O-Phospho-L-serine + 2-Oxoglutarate <=> 3-Phosphonooxypyruvate + L-Glutamate (R04173, EC 2.6.1.52). Catalysed by phosphoserine aminotransferase: serC (F3L20_29730).
(3) O-Phospho-L-serine <=> L-Serine. O-Phospho-L-serine + H2O <=> L-Serine + Orthophosphate (R00582, EC 3.1.3.3). Catalysed by phosphoserine phosphatase: serB (F3L20_08795).

[Coenzyme A biosynthesis, pantothenate => CoA (module M00120, complete in this genome)]
(1) Pantothenate <=> D-4'-Phosphopantothenate. Reaction R03018.
(2) D-4'-Phosphopantothenate <=> (R)-4'-Phosphopantothenoyl-L-cysteine. CTP + D-4'-Phosphopantothenate + L-Cysteine <=> CMP + Diphosphate + (R)-4'-Phosphopantothenoyl-L-cysteine (R04231, EC 6.3.2.5). Catalysed by phosphopantothenoylcysteine decarboxylase / phosphopantothenate---cysteine ligase: coaBC (F3L20_10490).
(3) (R)-4'-Phosphopantothenoyl-L-cysteine <=> Pantetheine 4'-phosphate. (R)-4'-Phosphopantothenoyl-L-cysteine <=> Pantetheine 4'-phosphate + CO2 (R03269, EC 4.1.1.36). Catalysed by phosphopantothenoylcysteine decarboxylase / phosphopantothenate---cysteine ligase: coaBC.
(4) Pantetheine 4'-phosphate <=> Dephospho-CoA. ATP + Pantetheine 4'-phosphate <=> Diphosphate + Dephospho-CoA (R03035, EC 2.7.7.3). Catalysed by pantetheine-phosphate adenylyltransferase: coaD (F3L20_07095).
(5) Dephospho-CoA <=> CoA. Reaction R00130.

[Arginine biosynthesis, ornithine => arginine (module M00844, complete in this genome)]
(1) Carbamoyl phosphate + L-Ornithine <=> L-Citrulline. Carbamoyl phosphate + L-Ornithine <=> Orthophosphate + L-Citrulline (R01398, EC 2.1.3.3). Catalysed by ornithine carbamoyltransferase: argF (F3L20_11965).
(2) L-Citrulline + L-Aspartate <=> N-(L-Arginino)succinate. ATP + L-Citrulline + L-Aspartate <=> AMP + Diphosphate + N-(L-Arginino)succinate (R01954, EC 6.3.4.5). Catalysed by argininosuccinate synthase: F3L20_09995.
(3) N-(L-Arginino)succinate <=> L-Arginine + Fumarate. N-(L-Arginino)succinate <=> Fumarate + L-Arginine (R01086, EC 4.3.2.1). Catalysed by argininosuccinate lyase: argH (F3L20_10000).

[Proline metabolism (module M00972, complete in this genome)]
(1) L-Ornithine <=> L-Glutamate 5-semialdehyde. L-Ornithine + 2-Oxoglutarate <=> L-Glutamate 5-semialdehyde + L-Glutamate (R00667, EC 2.6.1.13). Catalysed by ornithine--oxo-acid transaminase: F3L20_15055, rocD (F3L20_23045).
(2) L-Glutamate 5-semialdehyde <=> (S)-1-Pyrroline-5-carboxylate. L-Glutamate 5-semialdehyde <=> (S)-1-Pyrroline-5-carboxylate + H2O (R03314). Non-enzymatic.
(3) (S)-1-Pyrroline-5-carboxylate <=> L-Proline. L-Proline + NAD+ <=> (S)-1-Pyrroline-5-carboxylate + NADH + H+ (R01248, EC 1.5.1.2). Catalysed by pyrroline-5-carboxylate reductase: proC (F3L20_02115). Alternatively: L-Proline + NADP+ <=> (S)-1-Pyrroline-5-carboxylate + NADPH + H+ (R01251, EC 1.5.1.2). Catalysed by pyrroline-5-carboxylate reductase: proC.
(4) L-Proline <=> (S)-1-Pyrroline-5-carboxylate. Reaction R01253.

[GDP-Man biosynthesis, Fru-6P => GDP-Man (module M01000, complete in this genome)]
(1) D-Fructose 6-phosphate <=> D-Mannose 6-phosphate. D-Mannose 6-phosphate <=> D-Fructose 6-phosphate (R00772, EC 5.3.1.8). Catalysed by mannose-6-phosphate isomerase: manA (F3L20_28390).
(2) D-Mannose 6-phosphate <=> D-Mannose 1-phosphate (R01818, EC 5.4.2.8). Catalysed by mannose-1-phosphate guanylyltransferase / phosphomannomutase: F3L20_10930.
(3) D-Mannose 1-phosphate <=> GDP-mannose. GTP + D-Mannose 1-phosphate <=> Diphosphate + GDP-mannose (R00885, EC 2.7.7.13). Catalysed by mannose-1-phosphate guanylyltransferase: F3L20_28460; mannose-1-phosphate guanylyltransferase / phosphomannomutase: F3L20_10930.

[Adenine ribonucleotide biosynthesis, IMP => ADP,ATP (module M00049, complete in this genome)]
(1) IMP <=> N6-(1,2-Dicarboxyethyl)-AMP. GTP + IMP + L-Aspartate <=> GDP + Orthophosphate + N6-(1,2-Dicarboxyethyl)-AMP (R01135, EC 6.3.4.4). Catalysed by adenylosuccinate synthase: F3L20_01205.
(2) N6-(1,2-Dicarboxyethyl)-AMP <=> AMP. N6-(1,2-Dicarboxyethyl)-AMP <=> Fumarate + AMP (R01083, EC 4.3.2.2). Catalysed by adenylosuccinate lyase: F3L20_11390.
(3) AMP => ADP. Reaction R00127 or R00333.
(4) ADP <=> ATP. Reaction R00331.

[Phosphate acetyltransferase-acetate kinase pathway, acetyl-CoA => acetate (module M00579, complete in this genome)]
(1) Acetyl-CoA <=> Acetyl phosphate. Acetyl-CoA + Orthophosphate <=> CoA + Acetyl phosphate (R00230, EC 2.3.1.8). Catalysed by phosphate acetyltransferase: F3L20_06400.
(2) Acetyl phosphate <=> Acetate. ATP + Acetate <=> ADP + Acetyl phosphate (R00315, EC 2.7.2.1). Catalysed by acetate kinase: F3L20_06395.

[Reductive citrate cycle (Arnon-Buchanan cycle) (module M00173, partly present)]
(1) Acetyl-CoA <=> Pyruvate. 2 Reduced ferredoxin + Acetyl-CoA + CO2 + 2 H+ <=> 2 Oxidized ferredoxin + Pyruvate + CoA (R01196, EC 1.2.7.11). Catalysed by 2-oxoglutarate/2-oxoacid ferredoxin oxidoreductase subunit alpha: F3L20_03020; 2-oxoglutarate/2-oxoacid ferredoxin oxidoreductase subunit beta: F3L20_03015.
(2) Pyruvate <=> Phosphoenolpyruvate. ATP + Pyruvate + Orthophosphate <=> AMP + Phosphoenolpyruvate + Diphosphate (R00206, EC 2.7.9.1). Catalysed by pyruvate, orthophosphate dikinase: F3L20_25880.
(3) Phosphoenolpyruvate <=> Oxaloacetate. Orthophosphate + Oxaloacetate <=> H2O + Phosphoenolpyruvate + CO2 (R00345, EC 4.1.1.31). Catalysed by phosphoenolpyruvate carboxylase: F3L20_28895.
- Alternative to steps 2-3: Pyruvate <=> Oxaloacetate. ATP + Pyruvate + HCO3- <=> ADP + Orthophosphate + Oxaloacetate (R00344, EC 6.4.1.1). Catalysed by pyruvate carboxylase: F3L20_20620.
(4) Oxaloacetate <=> (S)-Malate. Reaction R00342 (F3L20_03935), as in step 7 of module M00011.
(5) (S)-Malate <=> Fumarate. Reaction R01082 (F3L20_04900, F3L20_04890), as in step 6 of module M00011.
(6) Fumarate <=> Succinate. Reaction R02164 (F3L20_05020, F3L20_16230), as in step 5 of module M00011.
(7) Succinate <=> Succinyl-CoA. Reaction R00405 (sucD, sucC), as in step 4 of module M00011.
(8) Succinyl-CoA <=> 2-Oxoglutarate. Reaction R01197 (F3L20_03020, F3L20_03015), as in the alternative to steps 1-2 of module M00011.
(9) 2-Oxoglutarate <=> Isocitrate. Reaction R00267.
(10) Isocitrate <=> cis-Aconitate. Reaction R01900 (acnA), as in step 2 of module M00010.
(11) cis-Aconitate <=> Citrate. Reaction R01325 (acnA), as in step 2 of module M00010.
(12) Citrate <=> (3S)-Citryl-CoA. Reaction R01322.
(13) (3S)-Citryl-CoA <=> Oxaloacetate + Acetyl-CoA. Reaction R00354.

[Tetrahydrofolate biosynthesis, GTP => THF (module M00126, partly present)]
(1) GTP <=> Formamidopyrimidine nucleoside triphosphate. GTP + H2O <=> Formamidopyrimidine nucleoside triphosphate (R00428, EC 3.5.4.16). Catalysed by GTP cyclohydrolase IA: folE (F3L20_01825).
(2) Formamidopyrimidine nucleoside triphosphate <=> 2,5-Diaminopyrimidine nucleoside triphosphate. Formamidopyrimidine nucleoside triphosphate + H2O <=> 2,5-Diaminopyrimidine nucleoside triphosphate + Formate (R05046, EC 3.5.4.16). Catalysed by GTP cyclohydrolase IA: folE.
(3) 2,5-Diaminopyrimidine nucleoside triphosphate <=> 2,5-Diamino-6-(5'-triphosphoryl-3',4'-trihydroxy-2'-oxopentyl)-amino-4-oxopyrimidine (R05048, EC 3.5.4.16). Catalysed by GTP cyclohydrolase IA: folE.
(4) 2,5-Diamino-6-(5'-triphosphoryl-3',4'-trihydroxy-2'-oxopentyl)-amino-4-oxopyrimidine <=> 7,8-Dihydroneopterin 3'-triphosphate. 7,8-Dihydroneopterin 3'-triphosphate + H2O <=> 2,5-Diamino-6-(5'-triphosphoryl-3',4'-trihydroxy-2'-oxopentyl)-amino-4-oxopyrimidine (R04639, EC 3.5.4.16). Catalysed by GTP cyclohydrolase IA: folE.
(5) 7,8-Dihydroneopterin 3'-triphosphate <=> Dihydroneopterin phosphate. Reaction R04638.
(6) Dihydroneopterin phosphate <=> 7,8-Dihydroneopterin. Reaction R04621.
- Alternative to steps 5-6: 7,8-Dihydroneopterin 3'-triphosphate <=> 7,8-Dihydroneopterin. 7,8-Dihydroneopterin 3'-triphosphate + 3 H2O <=> 7,8-Dihydroneopterin + 3 Orthophosphate (R04620, EC 3.1.3.1). Catalysed by alkaline phosphatase D: F3L20_21240, F3L20_24975.
(7) 7,8-Dihydroneopterin <=> 6-(Hydroxymethyl)-7,8-dihydropterin. 7,8-Dihydroneopterin <=> Glycolaldehyde + 6-(Hydroxymethyl)-7,8-dihydropterin (R03504, EC 4.1.2.25). Catalysed by 7,8-dihydroneopterin aldolase/epimerase/oxygenase: folB (F3L20_01840).
(8) 6-(Hydroxymethyl)-7,8-dihydropterin <=> 6-Hydroxymethyl-7,8-dihydropterin diphosphate. ATP + 6-(Hydroxymethyl)-7,8-dihydropterin <=> AMP + 6-Hydroxymethyl-7,8-dihydropterin diphosphate (R03503, EC 2.7.6.3). Catalysed by 2-amino-4-hydroxy-6-hydroxymethyldihydropteridine diphosphokinase: folK (F3L20_01835).
(9) From the product of step 7: 6-(Hydroxymethyl)-7,8-dihydropterin <=> Dihydropteroate. 6-(Hydroxymethyl)-7,8-dihydropterin + 4-Aminobenzoate <=> Dihydropteroate + H2O (R03066, EC 2.5.1.15). Catalysed by dihydropteroate synthase: folP (F3L20_01850).
(10) From the product of step 8: 6-Hydroxymethyl-7,8-dihydropterin diphosphate <=> Dihydropteroate. 6-Hydroxymethyl-7,8-dihydropterin diphosphate + 4-Aminobenzoate <=> Diphosphate + Dihydropteroate (R03067, EC 2.5.1.15). Catalysed by dihydropteroate synthase: folP.
(11) Dihydropteroate <=> Dihydrofolate. Reaction R02237.
(12) Dihydrofolate <=> Tetrahydrofolate. Reaction R00936 or R00939.

[Methionine biosynthesis, aspartate => homoserine => methionine (module M00017, partly present)]
(1) L-Aspartate <=> 4-Phospho-L-aspartate. Reaction R00480.
(2) 4-Phospho-L-aspartate <=> L-Aspartate 4-semialdehyde. L-Aspartate 4-semialdehyde + Orthophosphate + NADP+ <=> 4-Phospho-L-aspartate + NADPH + H+ (R02291, EC 1.2.1.11). Catalysed by aspartate-semialdehyde dehydrogenase: F3L20_01285, F3L20_26625.
(3) L-Aspartate 4-semialdehyde <=> L-Homoserine. L-Homoserine + NAD+ <=> L-Aspartate 4-semialdehyde + NADH + H+ (R01773, EC 1.1.1.3). Catalysed by homoserine dehydrogenase: F3L20_06065. Alternatively: L-Homoserine + NADP+ <=> L-Aspartate 4-semialdehyde + NADPH + H+ (R01775, EC 1.1.1.3). Catalysed by homoserine dehydrogenase: F3L20_06065.
(4) L-Homoserine <=> O-Succinyl-L-homoserine. Succinyl-CoA + L-Homoserine <=> CoA + O-Succinyl-L-homoserine (R01777, EC 2.3.1.46). Catalysed by homoserine O-acetyltransferase/O-succinyltransferase: F3L20_15655.
(5) O-Succinyl-L-homoserine <=> L-Cystathionine. O-Succinyl-L-homoserine + L-Cysteine <=> L-Cystathionine + Succinate (R03260, EC 2.5.1.48). Catalysed by cystathionine gamma-synthase: F3L20_04530.
(6) From the product of step 3: L-Homoserine <=> O-Phospho-L-homoserine. Reaction R01771.
(7) O-Phospho-L-homoserine <=> L-Cystathionine. Reaction R13363.
(8) L-Cystathionine <=> L-Homocysteine. L-Cystathionine + H2O <=> L-Homocysteine + Ammonia + Pyruvate (R01286, EC 4.4.1.13). Catalysed by cysteine-S-conjugate beta-lyase: F3L20_16915.
(9) L-Homocysteine <=> L-Methionine. 5-Methyltetrahydrofolate + L-Homocysteine <=> Tetrahydrofolate + L-Methionine (R00946, EC 2.1.1.13). Catalysed by 5-methyltetrahydrofolate--homocysteine methyltransferase: metH (F3L20_09560).

[Heme biosynthesis, plants and bacteria, glutamate => heme (module M00121, partly present)]
(1) L-Glutamate <=> L-Glutamyl-tRNA(Glu). tRNA(Glu) + L-Glutamate + ATP <=> L-Glutamyl-tRNA(Glu) + Diphosphate + AMP (R05578, EC 6.1.1.17). Catalysed by glutamyl-tRNA synthetase: F3L20_06965.
(2) L-Glutamyl-tRNA(Glu) <=> (S)-4-Amino-5-oxopentanoate. Reaction R04109.
(3) (S)-4-Amino-5-oxopentanoate <=> 5-Aminolevulinate. 5-Aminolevulinate <=> (S)-4-Amino-5-oxopentanoate (R02272, EC 5.4.3.8). Catalysed by glutamate-1-semialdehyde 2,1-aminomutase: hemL (F3L20_02480), F3L20_11775.
(4) 5-Aminolevulinate <=> Porphobilinogen. 2 5-Aminolevulinate <=> Porphobilinogen + 2 H2O (R00036, EC 4.2.1.24). Catalysed by porphobilinogen synthase: hemB (F3L20_02275).
(5) Porphobilinogen <=> Hydroxymethylbilane. 4 Porphobilinogen + H2O <=> Hydroxymethylbilane + 4 Ammonia (R00084, EC 2.5.1.61). Catalysed by hydroxymethylbilane synthase: hemC (F3L20_02225), hemC (F3L20_21360).
(6) Hydroxymethylbilane <=> Uroporphyrinogen III. Hydroxymethylbilane <=> Uroporphyrinogen III + H2O (R03165, EC 4.2.1.75). Catalysed by uroporphyrinogen III methyltransferase / synthase: F3L20_02230.
(7) Uroporphyrinogen III <=> Coproporphyrinogen III. Uroporphyrinogen III <=> Coproporphyrinogen III + 4 CO2 (R03197, EC 4.1.1.37). Catalysed by uroporphyrinogen decarboxylase: hemE (F3L20_12340).
(8) Coproporphyrinogen III <=> Protoporphyrinogen IX. Reaction R03220 or R06895.
(9) Protoporphyrinogen IX <=> Protoporphyrin. Protoporphyrinogen IX + 3 Oxygen <=> Protoporphyrin + 3 Hydrogen peroxide (R03222, EC 1.3.3.4). Catalysed by protoporphyrinogen/coproporphyrinogen III oxidase: hemG (F3L20_12395).
(10) Protoporphyrin <=> Heme. Reaction R00310.

[Siroheme biosynthesis, glutamyl-tRNA => siroheme (module M00846, partly present)]
(1) L-Glutamyl-tRNA(Glu) <=> (S)-4-Amino-5-oxopentanoate. Reaction R04109.
(2) (S)-4-Amino-5-oxopentanoate <=> 5-Aminolevulinate. Reaction R02272 (hemL, F3L20_11775), as in step 3 of module M00121.
(3) 5-Aminolevulinate <=> Porphobilinogen. Reaction R00036 (hemB), as in step 4 of module M00121.
(4) Porphobilinogen <=> Hydroxymethylbilane. Reaction R00084 (hemC), as in step 5 of module M00121.
(5) Hydroxymethylbilane <=> Uroporphyrinogen III. Reaction R03165 (F3L20_02230), as in step 6 of module M00121.
(6) Uroporphyrinogen III <=> Precorrin 2. 2 S-Adenosyl-L-methionine + Uroporphyrinogen III <=> 2 S-Adenosyl-L-homocysteine + Precorrin 2 (R03194, EC 2.1.1.107). Catalysed by uroporphyrin-III C-methyltransferase / precorrin-2 dehydrogenase / sirohydrochlorin ferrochelatase: cobA (F3L20_10085); uroporphyrinogen III methyltransferase / synthase: F3L20_02230.
(7) Precorrin 2 <=> Sirohydrochlorin. Precorrin 2 + NAD+ <=> Sirohydrochlorin + NADH + H+ (R03947, EC 1.3.1.76). Catalysed by uroporphyrin-III C-methyltransferase / precorrin-2 dehydrogenase / sirohydrochlorin ferrochelatase: cobA.
(8) Sirohydrochlorin <=> Siroheme. Siroheme + 2 H+ <=> Fe2+ + Sirohydrochlorin (R02864, EC 4.99.1.4). Catalysed by uroporphyrin-III C-methyltransferase / precorrin-2 dehydrogenase / sirohydrochlorin ferrochelatase: cobA.

[Glycolysis (Embden-Meyerhof pathway), glucose => pyruvate (module M00001, partly present)]
(1) alpha-D-Glucose <=> alpha-D-Glucose 6-phosphate. ATP + alpha-D-Glucose <=> ADP + alpha-D-Glucose 6-phosphate (R01786, EC 2.7.1.2). Catalysed by glucokinase: F3L20_13420, F3L20_13605, F3L20_22525, F3L20_24205, F3L20_30050.
(2) alpha-D-Glucose 6-phosphate <=> D-Fructose 6-phosphate. Reaction R13199.
(3) D-Fructose 6-phosphate <=> D-Fructose 1,6-bisphosphate. ATP + D-Fructose 6-phosphate <=> ADP + D-Fructose 1,6-bisphosphate (R00756, EC 2.7.1.11). Catalysed by ATP-dependent phosphofructokinase / diphosphate-dependent phosphofructokinase: F3L20_06405, F3L20_23000, F3L20_24170.
(4) D-Fructose 1,6-bisphosphate <=> Glycerone phosphate + D-Glyceraldehyde 3-phosphate. Reaction R01068 (fbaA), as in step 7 of module M00003.
(5) Glycerone phosphate <=> D-Glyceraldehyde 3-phosphate. Reaction R01015.
(6) D-Glyceraldehyde 3-phosphate <=> 3-Phospho-D-glyceroyl phosphate. Reaction R01061 (gap), as in step 5 of module M00003.
(7) 3-Phospho-D-glyceroyl phosphate <=> 3-Phospho-D-glycerate. Reaction R01512.
(8) 3-Phospho-D-glycerate <=> 2-Phospho-D-glycerate. Reaction R01518 (F3L20_30225), as in step 3 of module M00003.
(9) 2-Phospho-D-glycerate <=> Phosphoenolpyruvate. Reaction R00658.
(10) Phosphoenolpyruvate <=> Pyruvate. ATP + Pyruvate <=> ADP + Phosphoenolpyruvate (R00200, EC 2.7.1.40). Catalysed by pyruvate kinase: pyk (F3L20_06390), pyk (F3L20_23650).

[Ornithine-ammonia cycle (module M00978, partly present)]
(1) Ammonia <=> L-Glutamine. ATP + L-Glutamate + Ammonia <=> ADP + Orthophosphate + L-Glutamine (R00253, EC 6.3.1.2). Catalysed by glutamine synthetase: glnA (F3L20_24535), F3L20_24675, glnA (F3L20_24810), F3L20_33355.
(2) L-Glutamine <=> Carbamoyl phosphate. 2 ATP + L-Glutamine + HCO3- + H2O <=> 2 ADP + Orthophosphate + L-Glutamate + Carbamoyl phosphate (R00575, EC 6.3.5.5). Catalysed by carbamoyl-phosphate synthase small subunit: carA (F3L20_10455).
(3) Carbamoyl phosphate <=> L-Citrulline. Reaction R01398 (argF), as in step 1 of module M00844.
(4) L-Citrulline <=> N-(L-Arginino)succinate. Reaction R01954 (F3L20_09995), as in step 2 of module M00844.
(5) N-(L-Arginino)succinate <=> L-Arginine. Reaction R01086 (argH), as in step 3 of module M00844.
(6) L-Arginine <=> CO2 + Ammonia. L-Arginine + 2 H2O <=> L-Ornithine + CO2 + 2 Ammonia (R13308, EC 3.5.3.27). Catalysed by arginine dihydrolase: F3L20_23040.

[Lysine biosynthesis, succinyl-DAP pathway, aspartate => lysine (module M00016, partly present)]
(1) L-Aspartate <=> 4-Phospho-L-aspartate. Reaction R00480.
(2) 4-Phospho-L-aspartate <=> L-Aspartate 4-semialdehyde. Reaction R02291 (F3L20_01285, F3L20_26625), as in step 2 of module M00017.
(3) L-Aspartate 4-semialdehyde <=> (2S,4S)-4-Hydroxy-2,3,4,5-tetrahydrodipicolinate. Reaction R10147.
(4) (2S,4S)-4-Hydroxy-2,3,4,5-tetrahydrodipicolinate <=> 2,3,4,5-Tetrahydrodipicolinate. Reaction R04198 or R04199.
(5) 2,3,4,5-Tetrahydrodipicolinate <=> N-Succinyl-2-L-amino-6-oxoheptanedioate. Succinyl-CoA + 2,3,4,5-Tetrahydrodipicolinate + H2O <=> CoA + N-Succinyl-2-L-amino-6-oxoheptanedioate (R04365, EC 2.3.1.117). Catalysed by 2,3,4,5-tetrahydropyridine-2,6-dicarboxylate N-succinyltransferase: dapD (F3L20_23110).
(6) N-Succinyl-2-L-amino-6-oxoheptanedioate <=> N-Succinyl-LL-2,6-diaminoheptanedioate. N-Succinyl-LL-2,6-diaminoheptanedioate + 2-Oxoglutarate <=> N-Succinyl-2-L-amino-6-oxoheptanedioate + L-Glutamate (R04475, EC 2.6.1.17). Catalysed by acetylornithine/N-succinyldiaminopimelate aminotransferase: F3L20_09955; N-succinyldiaminopimelate aminotransferase: F3L20_01075.
(7) N-Succinyl-LL-2,6-diaminoheptanedioate <=> LL-2,6-Diaminoheptanedioate. Reaction R02734.
(8) LL-2,6-Diaminoheptanedioate <=> meso-2,6-Diaminoheptanedioate (R02735, EC 5.1.1.7). Catalysed by diaminopimelate epimerase: F3L20_07990.
(9) meso-2,6-Diaminoheptanedioate <=> L-Lysine. meso-2,6-Diaminoheptanedioate <=> L-Lysine + CO2 (R00451, EC 4.1.1.20). Catalysed by diaminopimelate decarboxylase: F3L20_18695.

[Trehalose biosynthesis, D-glucose-1P => trehalose (module M00565, partly present)]
(1) D-Glucose 1-phosphate <=> ADP-glucose. ATP + D-Glucose 1-phosphate <=> Diphosphate + ADP-glucose (R00948, EC 2.7.7.27). Catalysed by glucose-1-phosphate adenylyltransferase: glgC (F3L20_15840).
(2) ADP-glucose <=> Amylose. Reaction R02421.
(3) Amylose <=> Starch (R02110, EC 2.4.1.18). Catalysed by 1,4-alpha-glucan branching enzyme: glgB (F3L20_06445), glgB (F3L20_21420).
(4) Starch <=> Maltodextrin. Starch + n H2O <=> (n+1) Maltodextrin (R11261, EC 3.2.1.68). Catalysed by isoamylase: glgX (F3L20_06530), glgX (F3L20_12655), glgX (F3L20_21390).
(5) Maltodextrin <=> 1-alpha-D-[(1->4)-alpha-D-Glucosyl](n-1)-alpha-D-glucopyranoside (R01824, EC 5.4.99.15). Catalysed by (1->4)-alpha-D-glucan 1-alpha-D-glucosylmutase: treY (F3L20_12650).
(6) 1-alpha-D-[(1->4)-alpha-D-Glucosyl](n-1)-alpha-D-glucopyranoside <=> alpha,alpha-Trehalose. 1-alpha-D-[(1->4)-alpha-D-Glucosyl](n-1)-alpha-D-glucopyranoside + H2O <=> alpha,alpha-Trehalose + Maltodextrin (R11256, EC 3.2.1.141). Catalysed by maltooligosyltrehalose trehalohydrolase: treZ (F3L20_12635).

[Lysine degradation, bacteria, L-lysine => succinate (module M00956, partly present)]
(1) L-Lysine <=> Cadaverine. L-Lysine <=> Cadaverine + CO2 (R00462, EC 4.1.1.18). Catalysed by lysine decarboxylase: desA (F3L20_27250).
(2) Cadaverine <=> 5-Aminopentanal. Cadaverine + 2-Oxoglutarate <=> 5-Aminopentanal + L-Glutamate (R12214, EC 2.6.1.82). Catalysed by putrescine aminotransferase: F3L20_15895.
(3) 5-Aminopentanal <=> 5-Aminopentanoate. Reaction R12215.
(4) 5-Aminopentanoate <=> 5-Oxopentanoate. 5-Aminopentanoate + 2-Oxoglutarate <=> 5-Oxopentanoate + L-Glutamate (R02274, EC 2.6.1.48). Catalysed by 4-aminobutyrate aminotransferase / (S)-3-amino-2-methylpropionate transaminase / 5-aminovalerate transaminase: gabT.
(5) 5-Oxopentanoate <=> Glutarate. 5-Oxopentanoate + NAD+ + H2O <=> Glutarate + NADH + H+ (R02401, EC 1.2.1.20). Catalysed by succinate-semialdehyde dehydrogenase / glutarate-semialdehyde dehydrogenase: F3L20_03740, F3L20_22965.
(6) Glutarate + 2-Oxoglutarate <=> (S)-2-Hydroxyglutarate + Succinate. Reaction R12216.
(7) (S)-2-Hydroxyglutarate <=> 2-Oxoglutarate. (S)-2-Hydroxyglutarate + Quinone <=> 2-Oxoglutarate + Hydroquinone (R12217, EC 1.1.5.13). Catalysed by (S)-2-hydroxyglutarate dehydrogenase: lhgO (F3L20_30720).

[Tryptophan biosynthesis, chorismate => tryptophan (module M00023, partly present)]
(1) Chorismate <=> Anthranilate. Reaction R00985 or R00986.
(2) Anthranilate <=> N-(5-Phospho-D-ribosyl)anthranilate. N-(5-Phospho-D-ribosyl)anthranilate + Diphosphate <=> Anthranilate + 5-Phospho-alpha-D-ribose 1-diphosphate (R01073, EC 2.4.2.18). Catalysed by anthranilate phosphoribosyltransferase: trpD (F3L20_24285).
(3) N-(5-Phospho-D-ribosyl)anthranilate <=> 1-(2-Carboxyphenylamino)-1-deoxy-D-ribulose 5-phosphate (R03509, EC 5.3.1.24). Catalysed by phosphoribosyl isomerase A: priA.
(4) 1-(2-Carboxyphenylamino)-1-deoxy-D-ribulose 5-phosphate <=> Indoleglycerol phosphate. 1-(2-Carboxyphenylamino)-1-deoxy-D-ribulose 5-phosphate <=> Indoleglycerol phosphate + CO2 + H2O (R03508, EC 4.1.1.48). Catalysed by indole-3-glycerol phosphate synthase: trpC (F3L20_23760).
